Transport in an organism or community that the file does not name
Subsystem of SRR9205603.asm1 (Gibbons-Lab/2021_microbiome_course_data), a genome-scale metabolic model of an organism or community that the file does not name. It holds 137 reactions and 89 genes.
The model file names no subsystems; reactions are grouped by the subsystem or pathway that their identifiers have in BiGG, VMH, KEGG or MetaCyc, so a group may be only a fragment of its pathway.

- 2-Phosphoglycolate [extracellular space] + H+ [extracellular space] <=> 2-Phosphoglycolate [cytosol] + H+ [cytosol]. 2 Phosphoglycolate transport inout via proton symport, no gene assigned.
- 3 methylbutanoic acid [cytosol] + H+ [cytosol] <=> 3 methylbutanoic acid [extracellular space] + H+ [extracellular space]. 3 methylbutanoic acid transport H symport, no gene assigned.
- Trans 4 Hydroxy L proline [extracellular space] <=> Trans 4 Hydroxy L proline [cytosol]. Trans-4-Hydroxy-L-proline transport (transport mechanism unknown - evidence from biolog data), no gene assigned.
- 5-Dehydro-D-gluconate [extracellular space] <=> 5-Dehydro-D-gluconate [cytosol]. 5-Dehydro-D-gluconate transport (transport mechanism unknown - evidence from biolog data), no gene assigned.
- 5-Methylthio-D-ribose [extracellular space] + H+ [extracellular space] => 5-Methylthio-D-ribose [cytosol] + H+ [cytosol]. 5 Methylthio D ribose transport inout via proton symport, no gene assigned.
- L-Alanine [extracellular space] + ATP [cytosol] + H2O [cytosol] => ADP [cytosol] + L-Alanine [cytosol] + H+ [cytosol] + Phosphate [cytosol]. L-alanine transport via ABC system, encoded by k141_111_23 or k141_2_29 or k141_32_17.
- L-Arabinose [extracellular space] + H+ [extracellular space] => L-Arabinose [cytosol] + H+ [cytosol]. L-arabinose transport via proton symport, encoded by k141_86_78.
- L-Asparagine [extracellular space] + H+ [extracellular space] => L-Asparagine [cytosol] + H+ [cytosol]. L asparagine reversible transport via proton symport, encoded by k141_37_19.
- L-Aspartate [extracellular space] + ATP [cytosol] + H2O [cytosol] => ADP [cytosol] + L-Aspartate [cytosol] + H+ [cytosol] + Phosphate [cytosol]. L-aspartate transport via ABC system (EC 3.6.3.21), encoded by k141_111_23 or k141_2_27 or k141_32_17.
- L-Aspartate [extracellular space] + H+ [extracellular space] => L-Aspartate [cytosol] + H+ [cytosol]. L aspartate reversible transport via proton symport, encoded by k141_37_19.
- ATP [cytosol] + Biotin [extracellular space] + H2O [cytosol] => ADP [cytosol] + Biotin [cytosol] + H+ [cytosol] + Phosphate [cytosol]. Biotin ABC transporter, encoded by k141_23_8.
- ATP [cytosol] + Calcium [cytosol] + H2O [cytosol] => ADP [cytosol] + Calcium [extracellular space] + H+ [cytosol] + Phosphate [cytosol]. Calcium efflux  via ABC system (EC 3.6.3.8), encoded by k141_32_48.
- ATP [cytosol] + Cadmium [cytosol] + H2O [cytosol] => ADP [cytosol] + Cadmium [extracellular space] + H+ [cytosol] + Phosphate [cytosol]. Cadmium transport out via ABC system (EC 3.6.3.3, 3.6.3.46), encoded by k141_141_156 or k141_32_32.
- ATP [cytosol] + Choline [extracellular space] + H2O [cytosol] => ADP [cytosol] + Choline [cytosol] + H+ [cytosol] + Phosphate [cytosol]. Choline transport via ABC system, encoded by k141_88_9 or (k141_82_23 and k141_88_9).
- ATP [cytosol] + Choline sulfate [extracellular space] + H2O [cytosol] => ADP [cytosol] + Choline sulfate [cytosol] + H+ [cytosol] + Phosphate [cytosol]. Choline sulfate transport in via ABC system, encoded by k141_88_9.
- ATP [cytosol] + Chsterol c [extracellular space] + H2O [cytosol] => ADP [cytosol] + Chsterol c [cytosol] + H+ [cytosol] + Phosphate [cytosol]. MNXR1163, encoded by k141_2_28.
- CoA [extracellular space] <=> CoA [cytosol]. COAt, no gene assigned.
- ATP [cytosol] + L-Carnitine [extracellular space] + H2O [cytosol] => ADP [cytosol] + L-Carnitine [cytosol] + H+ [cytosol] + Phosphate [cytosol]. L-carnitine transport via ABC system, encoded by k141_88_9.
- ATP [cytosol] + L-Cysteine [extracellular space] + H2O [cytosol] => ADP [cytosol] + L-Cysteine [cytosol] + H+ [cytosol] + Phosphate [cytosol]. L-cysteine transport via ABC system (EC 3.6.3.21), encoded by k141_111_23 or k141_32_17.
- Chloride [extracellular space] <=> Chloride [cytosol]. Major Facilitator(MFS) TCDB:2.A.1.14.6, encoded by k141_120_42.
- D-Alanine [extracellular space] + H+ [extracellular space] => D-Alanine [cytosol] + H+ [cytosol]. D-alanine transport via proton symport, encoded by k141_21_65.
- Dodecanoate (n-C12:0) [periplasm] + H+ [periplasm] => Dodecanoate (n-C12:0) [cytosol] + H+ [cytosol]. Dodecanoate transport via proton symport, no gene assigned.
- 5'-deoxyribose [cytosol] => 5'-deoxyribose [extracellular space]. 5-Deoxy-D-ribose transport by diffusion, no gene assigned.
- H+ [extracellular space] + D-Serine [extracellular space] => H+ [cytosol] + D-Serine [cytosol]. D-serine transport via proton symport, encoded by k141_21_65.
- 1-deoxy-D-xylulose [extracellular space] <=> 1-deoxy-D-xylulose [periplasm]. 1-deoxy-d-xyluose transport, no gene assigned.
- ATP [cytosol] + Fe2+ [extracellular space] + H2O [cytosol] => ADP [cytosol] + Fe2+ [cytosol] + H+ [cytosol] + Phosphate [cytosol]. Iron (II) transport via ABC system, encoded by k141_146_48 or k141_54_43 or k141_78_20 or (k141_146_48 and k141_78_138).
- ATP [cytosol] + Iron (Fe3+) [extracellular space] + H2O [cytosol] => ADP [cytosol] + Iron (Fe3+) [cytosol] + H+ [cytosol] + Phosphate [cytosol]. Iron (III) transport via ABC system (EC 3.6.3.30), encoded by k141_145_63 or k141_146_47 or k141_146_48 or k141_22_11 or k141_78_139 or (k141_145_63 and k141_146_47) or (k141_146_47 and k141_146_48) or (k141_146_47 and k141_78_139).
- ATP [cytosol] + 2 Citrate [extracellular space] + Iron (Fe3+) [extracellular space] + H2O [cytosol] => ADP [cytosol] + 2 Citrate [cytosol] + Iron (Fe3+) [cytosol] + H+ [cytosol] + Phosphate [cytosol]. Iron  III  dicitrate transport via ABC system, encoded by k141_22_67 or (k141_145_63 and k141_146_47) or (k141_145_63 and k141_78_138) or (k141_146_47 and k141_146_48) or (k141_146_48 and k141_78_138).
- D-Fructose [periplasm] + H+ [periplasm] => D-Fructose [cytosol] + H+ [cytosol]. D-fructose transport in via proton symport (periplasm), encoded by k141_100_28.
- D-Galactonate [extracellular space] + H+ [extracellular space] => D-Galactonate [cytosol] + H+ [cytosol]. D-galactonate transport via proton symport, reversible, encoded by k141_137_145.
- D Galactarate [extracellular space] + H+ [extracellular space] => D Galactarate [cytosol] + H+ [cytosol]. Galactarate transport in via proton symport, no gene assigned.
- ATP [cytosol] + Galactomannan(n=4 repeat units mannose, alpha-1,4 man) [extracellular space] + H2O [cytosol] => ADP [cytosol] + Galactomannan(n=4 repeat units mannose, alpha-1,4 man) [cytosol] + H+ [cytosol] + Phosphate [cytosol]. Galactomannan transport via ABC system, encoded by k141_2_27.
- ATP [cytosol] + Galactomannan(n=6 repeat units mannose, alpha-1,4 man) [extracellular space] + H2O [cytosol] => ADP [cytosol] + Galactomannan(n=6 repeat units mannose, alpha-1,4 man) [cytosol] + H+ [cytosol] + Phosphate [cytosol]. Galactomannan transport via ABC system, encoded by k141_2_27.
- Galactitol [extracellular space] + Phosphoenolpyruvate [cytosol] => Galactitol 1-phosphate [cytosol] + Pyruvate [cytosol]. Galactitol transport via PEP:Pyr PTS, encoded by k141_135_23.
- Lactose [extracellular space] + Phosphoenolpyruvate [cytosol] <=> Lactose-6-phosphate [cytosol] + Pyruvate [cytosol]. Lactose transport via PEP:Pyr PTS, no gene assigned.
- D-Galacturonate [extracellular space] + H+ [extracellular space] => D-Galacturonate [cytosol] + H+ [cytosol]. D-galacturonate transport via proton symport, reversible, encoded by k141_135_21 or k141_92_11.
- D-Galactose [extracellular space] + H+ [extracellular space] => D-Galactose [cytosol] + H+ [cytosol]. D galactose transport in via proton symport, encoded by k141_137_178 or k141_54_39 or k141_86_78.
- ATP [cytosol] + Glucomannan (n=4 repeat units, glc beta-1,4 man) [extracellular space] + H2O [cytosol] => ADP [cytosol] + Glucomannan (n=4 repeat units, glc beta-1,4 man) [cytosol] + H+ [cytosol] + Phosphate [cytosol]. Glucomannan transport via ABC system, encoded by k141_2_27.
- ATP [cytosol] + Glucomannan (n=6 repeat units, glc beta-1,4 man) [extracellular space] + H2O [cytosol] => ADP [cytosol] + Glucomannan (n=6 repeat units, glc beta-1,4 man) [cytosol] + H+ [cytosol] + Phosphate [cytosol]. Glucomannan transport via ABC system, encoded by k141_2_27.
- D-Gluconate [extracellular space] + H+ [extracellular space] => D-Gluconate [cytosol] + H+ [cytosol]. D-gluconate transport via proton symport, reversible, encoded by k141_109_50.
- D-Glucuronate [extracellular space] + H+ [extracellular space] => D-Glucuronate [cytosol] + H+ [cytosol]. D-glucuronate transport via proton symport, reversible, encoded by k141_135_21 or k141_92_11.
- ATP [cytosol] + L-Glutamine [extracellular space] + H2O [cytosol] => ADP [cytosol] + L-Glutamine [cytosol] + H+ [cytosol] + Phosphate [cytosol]. L-glutamine transport via ABC system (EC 3.6.3.21), encoded by k141_111_23 or k141_126_20 or k141_32_17 or k141_82_23.
- ATP [cytosol] + Beta-1,3/1,4-glucan (Barley, n=6, Glc beta1->3,4 Glc) [extracellular space] + H2O [cytosol] => ADP [cytosol] + Beta-1,3/1,4-glucan (Barley, n=6, Glc beta1->3,4 Glc) [cytosol] + H+ [cytosol] + Phosphate [cytosol]. Glucan transport via ATP transporter, no gene assigned.
- ATP [cytosol] + Beta-1,3/1,4-glucan (Barley, n=4, Glc beta1->3,4 Glc) [extracellular space] + H2O [cytosol] => ADP [cytosol] + Beta-1,3/1,4-glucan (Barley, n=4, Glc beta1->3,4 Glc) [cytosol] + H+ [cytosol] + Phosphate [cytosol]. Glucan transport via ATP transporter, no gene assigned.
- ATP [cytosol] + L-Glutamate [extracellular space] + H2O [cytosol] => ADP [cytosol] + L-Glutamate [cytosol] + H+ [cytosol] + Phosphate [cytosol]. L-glutamate transport via ABC system (EC 3.6.3.21), encoded by k141_111_23 or k141_132_13 or k141_2_27 or k141_32_17.
- ATP [cytosol] + Glycine betaine [extracellular space] + H2O [cytosol] => ADP [cytosol] + Glycine betaine [cytosol] + H+ [cytosol] + Phosphate [cytosol]. Glycine betaine transport via ABC system, encoded by k141_88_9 or (k141_82_23 and k141_88_9) or (k141_88_8 and k141_88_9) or (k141_88_7 and k141_88_8 and k141_88_9).
- ATP [cytosol] + Glycine [periplasm] + H2O [cytosol] => ADP [cytosol] + Glycine [cytosol] + H+ [cytosol] + Phosphate [cytosol]. Glycine transport via ABC system, encoded by k141_20_12 or k141_32_17.
- ATP [cytosol] + Reduced glutathione [extracellular space] + H2O [cytosol] => ADP [cytosol] + Reduced glutathione [cytosol] + H+ [cytosol] + Phosphate [cytosol]. Glutathione transport, encoded by k141_111_23.
- Hydrogen sulfide [cytosol] <=> Hydrogen sulfide [extracellular space]. H2s transport (diffusion), spontaneous (no gene).
- ATP [cytosol] + H2O [cytosol] + Bicarbonate [extracellular space] => ADP [cytosol] + H+ [cytosol] + Bicarbonate [cytosol] + Phosphate [cytosol]. Bicarbonate transport via ABC, encoded by k141_54_43.
- ATP [cytosol] + H2O [cytosol] + Protoheme [extracellular space] => ADP [cytosol] + H+ [cytosol] + Protoheme [cytosol] + Phosphate [cytosol]. Heme transport via ABC system (EC 3.6.3.41), encoded by k141_78_138.
- 3-[(3aS,4S,5R,7aS)-5-hydroxy-7a-methyl-1-oxo-octahydro-1H-indene-4-carboxylate [extracellular space] <=> 3-[(3aS,4S,5R,7aS)-5-hydroxy-7a-methyl-1-oxo-octahydro-1H-indene-4-carboxylate [cytosol]. THIA Transport, no gene assigned.
- ATP [cytosol] + H2O [cytosol] + L-Histidine [extracellular space] => ADP [cytosol] + H+ [cytosol] + L-Histidine [cytosol] + Phosphate [cytosol]. L-histidine transport via ABC system (EC 3.6.3.21), encoded by k141_111_23 or k141_2_27 or k141_32_17.
- 4-Amino-5-hydroxymethyl-2-methylpyrimidine [extracellular space] + ATP [cytosol] + H2O [cytosol] => 4-Amino-5-hydroxymethyl-2-methylpyrimidine [cytosol] + ADP [cytosol] + H+ [cytosol] + Phosphate [cytosol]. Hydroxymethl pyrimidine phosphate ABC transport, encoded by k141_33_5.
- Sodium [extracellular space] + Succinate [extracellular space] => Sodium [cytosol] + Succinate [cytosol]. Na+/succinate symporter, encoded by k141_39_54.
- 4-Hydroxyphenylacetate [extracellular space] + H+ [extracellular space] => 4-Hydroxyphenylacetate [cytosol] + H+ [cytosol]. Ydroxyphenylacetate transport in via proton symporter, no gene assigned.
- ATP [cytosol] + H2O [cytosol] + L-Isoleucine [extracellular space] => ADP [cytosol] + H+ [cytosol] + L-Isoleucine [cytosol] + Phosphate [cytosol]. L-isoleucine transport via ABC system, encoded by k141_111_23 or k141_2_29 or k141_32_17.
- ATP [cytosol] + H2O [cytosol] + Myo-Inositol [extracellular space] => ADP [cytosol] + H+ [cytosol] + Myo-Inositol [cytosol] + Phosphate [cytosol]. Inositol transport in via ABC transport, encoded by k141_141_336.
- H+ [extracellular space] + Myo-Inositol [extracellular space] => H+ [cytosol] + Myo-Inositol [cytosol]. Inositol transport in via proton symport, encoded by k141_86_78.
- L-Cysteate [extracellular space] + ATP [cytosol] + H2O [cytosol] => L-Cysteate [cytosol] + ADP [cytosol] + H+ [cytosol] + Phosphate [cytosol]. Cysteate transport via ABC system, encoded by k141_54_43.
- ATP [cytosol] + H2O [cytosol] + L-Leucine [extracellular space] => ADP [cytosol] + H+ [cytosol] + L-Leucine [cytosol] + Phosphate [cytosol]. L-leucine transport via ABC system, encoded by k141_111_23 or k141_2_29 or k141_32_17.
- H+ [extracellular space] + Lipoate [extracellular space] => H+ [cytosol] + Lipoate [cytosol]. Lipoate transport via proton symport, encoded by k141_59_117.
- ATP [cytosol] + H2O [cytosol] + Laminaribiose [extracellular space] => ADP [cytosol] + H+ [cytosol] + Laminaribiose [cytosol] + Phosphate [cytosol]. Laminoribiose transport via ABC-transporter, no gene assigned.
- D-Malate [extracellular space] <=> D-Malate [cytosol]. D-Malate transport (transport mechanism unknown - evidence from biolog data), no gene assigned.
- H+ [extracellular space] + L-Malate [extracellular space] => H+ [cytosol] + L-Malate [cytosol]. L malate reversible transport via proton symport, encoded by k141_37_19.
- L-Malate [extracellular space] + Sodium [extracellular space] => L-Malate [cytosol] + Sodium [cytosol]. Namalate symporter, encoded by k141_39_54.
- ATP [cytosol] + H2O [cytosol] + Mannotetraose [extracellular space] => ADP [cytosol] + H+ [cytosol] + Mannotetraose [cytosol] + Phosphate [cytosol]. Mannotetraose transport via ABC transporter, no gene assigned.
- ATP [cytosol] + H2O [cytosol] + L methionine R oxide [extracellular space] => ADP [cytosol] + H+ [cytosol] + L methionine R oxide [cytosol] + Phosphate [cytosol]. L methionine R oxide transport via ABC system, encoded by k141_88_9.
- ATP [cytosol] + H2O [cytosol] + L Methionine S oxide [extracellular space] => ADP [cytosol] + H+ [cytosol] + L Methionine S oxide [cytosol] + Phosphate [cytosol]. L methionine S oxide transport via ABC system, encoded by k141_88_9.
- ATP [cytosol] + H2O [cytosol] + L-Methionine [extracellular space] => ADP [cytosol] + H+ [cytosol] + L-Methionine [cytosol] + Phosphate [cytosol]. L-methionine transport via ABC system, encoded by k141_111_23 or k141_32_17 or k141_78_97 or k141_82_23 or k141_88_9.
- Fumarate [extracellular space] + Sodium [extracellular space] => Fumarate [cytosol] + Sodium [cytosol]. Na+/fumarate symporter, encoded by k141_39_54.
- ATP [cytosol] + H2O [cytosol] + Methanesulfonate [extracellular space] => ADP [cytosol] + H+ [cytosol] + Methanesulfonate [cytosol] + Phosphate [cytosol]. Methanesulfonate transport via ABC system, encoded by k141_54_43.
- 4 H+ [cytosol] + Sodium [cytosol] + NADH [cytosol] + Ubiquinone-8 [cytosol] => 3 H+ [periplasm] + Sodium [periplasm] + NAD+ [cytosol] + Ubiquinol-8 [cytosol]. NADH: quinone oxidoreductas, NQR-type, encoded by k141_141_133 and k141_141_135 and k141_141_136 and k141_141_137.
- Potassium [periplasm] + Sodium [periplasm] => Potassium [cytosol] + Sodium [cytosol]. Potassium/sodium symport system (periplasm), encoded by k141_106_51.
- Potassium [extracellular space] <=> Potassium [cytosol]. Potassium transport via uniport (facilitated diffusion), encoded by k141_21_72.
- Potassium [cytosol] + Sodium [extracellular space] => Potassium [extracellular space] + Sodium [cytosol]. NAKtr, encoded by k141_96_43.
- ATP [cytosol] + H2O [cytosol] + Potassium [extracellular space] => ADP [cytosol] + H+ [cytosol] + Potassium [cytosol] + Phosphate [cytosol]. Potassium ABC transporter (EC 3.6.3.10, 3.6.3.12), encoded by k141_14_3 or k141_14_4 or k141_59_24 or (k141_14_3 and k141_14_4 and k141_14_5).
- 2 H+ [extracellular space] + Sodium [cytosol] => 2 H+ [cytosol] + Sodium [extracellular space]. Sodium proton antiporter (H:NA is 2), encoded by k141_66_57 or k141_88_25 or (k141_155_55 and k141_88_25).
- H+ [periplasm] + Ammonium [periplasm] => H+ [cytosol] + Ammonium [cytosol]. Ammonia ireversible transport (periplasm), encoded by k141_39_61.
- Oxalate [extracellular space] <=> Oxalate [cytosol]. OXAt_1, no gene assigned.
- Pimelate [extracellular space] => Pimelate [cytosol]. PIMEtr, no gene assigned.
- ATP [cytosol] + H2O [cytosol] + Phosphate [extracellular space] => ADP [cytosol] + H+ [cytosol] + 2 Phosphate [cytosol]. Phosphate transport via ABC system (EC 3.6.3.27), encoded by k141_106_21 or k141_84_23 or k141_84_24 or k141_84_25 or k141_84_26 or (k141_84_23 and k141_84_24) or (k141_84_23 and k141_84_25) or (k141_84_23 and k141_84_24 and k141_84_25) or (k141_84_23 and k141_84_24 and k141_84_26) or (k141_84_23 and k141_84_25 and k141_84_26) or (k141_84_23 and k141_84_24 and k141_84_25 and k141_84_26).
- 3 Sodium [extracellular space] + Phosphate [extracellular space] => 3 Sodium [cytosol] + Phosphate [cytosol]. Phosphate transport in/out via three Na+ symporter, encoded by k141_32_43.
- H2O [cytosol] + Sodium [cytosol] + Diphosphate [cytosol] => H+ [cytosol] + Sodium [extracellular space] + 2 Phosphate [cytosol]. Inorganic diphosphatase (sodium translocation), encoded by k141_137_35.
- ATP [cytosol] + H2O [cytosol] + Diphosphate [extracellular space] => ADP [cytosol] + H+ [cytosol] + Phosphate [cytosol] + Diphosphate [cytosol]. Diphosphate transport in via ABC system, encoded by k141_84_23 and k141_84_25 and k141_84_26.
- H+ [extracellular space] + Diphosphate [extracellular space] => H+ [cytosol] + Diphosphate [cytosol]. Diphosphate transporter,, encoded by k141_106_21.
- ATP [cytosol] + H2O [cytosol] + L-Proline [extracellular space] => ADP [cytosol] + H+ [cytosol] + Phosphate [cytosol] + L-Proline [cytosol]. L-proline transport via ABC system, encoded by k141_111_23 or k141_32_17 or (k141_88_8 and k141_88_9) or (k141_88_7 and k141_88_8 and k141_88_9).
- ATP [cytosol] + H2O [cytosol] + Putrescine [extracellular space] => ADP [cytosol] + H+ [cytosol] + Phosphate [cytosol] + Putrescine [cytosol]. Putrescine transport via ABC system (EC 3.6.3.31), encoded by k141_22_11 or (k141_22_11 and k141_22_12) or (k141_22_11 and k141_22_13) or (k141_22_11 and k141_22_12 and k141_22_13) or (k141_22_11 and k141_22_13 and k141_22_14) or (k141_22_11 and k141_22_12 and k141_22_13 and k141_22_14).
- Agmatine [periplasm] + Putrescine [cytosol] <=> Agmatine [cytosol] + Putrescine [periplasm]. Agmatine/putrescine antiporter (periplasm), no gene assigned.
- H+ [extracellular space] + Raffinose [extracellular space] => H+ [cytosol] + Raffinose [cytosol]. Raffinose transport in via proton symport, no gene assigned.
- H+ [extracellular space] + Riboflavin C17H20N4O6 [extracellular space] => H+ [cytosol] + Riboflavin C17H20N4O6 [cytosol]. Riboflavin transport in via proton symport, encoded by k141_23_8.
- Salicylate [extracellular space] <=> Salicylate [cytosol]. SALCt, no gene assigned.
- ATP [cytosol] + H2O [cytosol] + L-Serine [periplasm] => ADP [cytosol] + H+ [cytosol] + Phosphate [cytosol] + L-Serine [cytosol]. L-serine transport via ABC system (periplasm), encoded by k141_20_12.
- ATP [cytosol] + H2O [cytosol] + Iron bound extracellular staphyloferrin B [extracellular space] => ADP [cytosol] + Fe2+ [cytosol] + H+ [cytosol] + Phosphate [cytosol] + Staphyloferrin B [cytosol]. Siderophore Mediated Iron Acquisition: Staphyloferrin A transport via ABC, encoded by k141_146_48.
- Staphyloferrin B [cytosol] => Staphyloferrin B [extracellular space]. STFRNBt, no gene assigned.
- ATP [cytosol] + H2O [cytosol] + Iron bound extracellular staphyloferrin A [extracellular space] => ADP [cytosol] + Fe2+ [cytosol] + H+ [cytosol] + Phosphate [cytosol] + Staphyloferrin A [cytosol]. Siderophore Mediated Iron Acquisition: Staphyloferrin B transport via ABC, encoded by k141_146_48 and k141_78_138.
- ATP [cytosol] + H2O [cytosol] + Staphyloferrin A [cytosol] => ADP [cytosol] + H+ [cytosol] + Phosphate [cytosol] + Staphyloferrin A [extracellular space]. Siderophore Mediated Iron Acquisition: Staphyloferrin A export, encoded by k141_146_48.
- H+ [extracellular space] + Sulfate [extracellular space] => H+ [cytosol] + Sulfate [cytosol]. Sulfate transport in via proton symport, encoded by k141_107_12.
- ATP [cytosol] + H2O [cytosol] + Spermidine [extracellular space] => ADP [cytosol] + H+ [cytosol] + Phosphate [cytosol] + Spermidine [cytosol]. Spermidine transport via ABC system (EC 3.6.3.31), encoded by k141_22_11 or k141_22_13 or (k141_22_11 and k141_22_12) or (k141_22_11 and k141_22_13) or (k141_22_11 and k141_22_12 and k141_22_13) or (k141_22_11 and k141_22_13 and k141_22_14).
- ATP [cytosol] + H2O [cytosol] + Sulfate [extracellular space] => ADP [cytosol] + H+ [cytosol] + Phosphate [cytosol] + Sulfate [cytosol]. Sulfate transport via ABC system (EC 3.6.3.25), encoded by k141_107_12 or k141_146_48 or k141_2_27 or k141_46_7 or k141_78_89.
- Sulfur [extracellular space] <=> Sulfur [cytosol]. Sulfur diffusion, spontaneous (no gene).
- D-tartrate [extracellular space] <=> D-tartrate [cytosol]. D-tartrate transport (transport mechanism unknown - evidence from biolog data), no gene assigned.
- ATP [cytosol] + H2O [cytosol] + Taurine [extracellular space] => ADP [cytosol] + H+ [cytosol] + Phosphate [cytosol] + Taurine [cytosol]. Taurine transport via ABC system (EC 3.6.3.36), encoded by k141_54_43.
- ATP [cytosol] + H2O [cytosol] + Thiamin [extracellular space] => ADP [cytosol] + H+ [cytosol] + Phosphate [cytosol] + Thiamin [cytosol]. Thiamine transport via ABC system, encoded by k141_33_5.
- ATP [cytosol] + H2O [cytosol] + Thiosulfate [extracellular space] => ADP [cytosol] + H+ [cytosol] + Phosphate [cytosol] + Thiosulfate [cytosol]. Thiosulfate transport via ABC system (EC 3.6.3.25), encoded by k141_146_48.
- H+ [extracellular space] + Urate [extracellular space] => H+ [cytosol] + Urate [cytosol]. Urate permease, encoded by k141_132_5 or k141_21_62.
- H+ [extracellular space] + Uracil [extracellular space] => H+ [cytosol] + Uracil [cytosol]. Uracil transport in via proton symport, encoded by k141_132_5 or k141_21_62.
- ATP [cytosol] + H2O [cytosol] + L-Valine [extracellular space] => ADP [cytosol] + H+ [cytosol] + Phosphate [cytosol] + L-Valine [cytosol]. L-valine transport via ABC system, encoded by k141_111_23 or k141_2_29 or k141_32_17.
- H+ [extracellular space] + Xanthine [extracellular space] => H+ [cytosol] + Xanthine [cytosol]. Xanthine transport in via proton symport, encoded by k141_132_5 or k141_21_62.
- ATP [cytosol] + H2O [cytosol] + Xylotriose [extracellular space] => ADP [cytosol] + H+ [cytosol] + Phosphate [cytosol] + Xylotriose [cytosol]. Xylotriose ABC transport, encoded by k141_126_6.
- ATP [cytosol] + H2O [cytosol] + Xylan (4 backbone units, 1 glcur side chain) [extracellular space] => ADP [cytosol] + H+ [cytosol] + Phosphate [cytosol] + Xylan (4 backbone units, 1 glcur side chain) [cytosol]. Oligo-xylan ABC transport, encoded by k141_126_6.
- ATP [cytosol] + H2O [cytosol] + Xylobiose [extracellular space] => ADP [cytosol] + H+ [cytosol] + Phosphate [cytosol] + Xylobiose [cytosol]. Xylobiose ABC transport, encoded by k141_126_6.
- ATP [cytosol] + H2O [cytosol] + D-Xylose [extracellular space] => ADP [cytosol] + H+ [cytosol] + Phosphate [cytosol] + D-Xylose [cytosol]. D-xylose transport via ABC system, encoded by k141_126_6 or k141_149_25.
- H+ [extracellular space] + D-Xylose [extracellular space] => H+ [cytosol] + D-Xylose [cytosol]. D-xylose transport in via proton symport, encoded by k141_100_28 or k141_86_78.
- ATP [cytosol] + H2O [cytosol] + Zinc [extracellular space] => ADP [cytosol] + H+ [cytosol] + Phosphate [cytosol] + Zinc [cytosol]. Zinc transport via ABC system (EC 3.6.3.5), encoded by k141_111_12 or k141_145_63 or k141_32_32 or (k141_145_63 and k141_86_57).
- Folate [extracellular space] => Folate [cytosol]. Facilitated diffusion, encoded by k141_23_8.
- R Acetoin [extracellular space] + ATP [cytosol] + H2O [cytosol] => R Acetoin [cytosol] + ADP [cytosol] + H+ [cytosol] + Phosphate [cytosol]. Acetoin transport via ABC system, encoded by k141_78_97 or (k141_132_13 and k141_141_336 and k141_34_4).
- R Acetoin [cytosol] + ATP [cytosol] + H2O [cytosol] => R Acetoin [extracellular space] + ADP [cytosol] + H+ [cytosol] + Phosphate [cytosol]. Acetoin efflux  via ABC system, encoded by k141_132_13 and k141_141_336 and k141_34_4.
- Co2+ [cytosol] <=> Co2+ [extracellular space]. Cobalt (Co+2) transport via diffusion (extracellular to cytoplasm), encoded by k141_137_38 or k141_95_30.
- ATP [cytosol] + Co2+ [extracellular space] + H2O [cytosol] => ADP [cytosol] + Co2+ [cytosol] + H+ [cytosol] + Phosphate [cytosol]. Cobalt transport via ABC system, encoded by k141_110_29 or k141_111_12 or k141_141_104 or k141_23_8.
- ATP [cytosol] + Copper [extracellular space] + H2O [cytosol] => ADP [cytosol] + Copper [cytosol] + H+ [cytosol] + Phosphate [cytosol]. Copper transport via ABC system (EC 3.6.3.4), encoded by k141_141_156.
- ATP [cytosol] + Copper [cytosol] + H2O [cytosol] => ADP [cytosol] + Copper [extracellular space] + H+ [cytosol] + Phosphate [cytosol]. Copper export via ATPase (EC 3.6.3.4), encoded by k141_141_156.
- L-Lactate [extracellular space] <=> L-Lactate [cytosol]. LACLt2, encoded by k141_126_41.
- 2 H+ [extracellular space] + L-Lactate [cytosol] + L-Malate [extracellular space] + Sodium [cytosol] => 2 H+ [cytosol] + L-Lactate [extracellular space] + L-Malate [cytosol] + Sodium [extracellular space]. Malate HNa lactate antiporter, encoded by k141_155_55.
- ATP [cytosol] + H2O [cytosol] + D-Methionine [extracellular space] => ADP [cytosol] + H+ [cytosol] + D-Methionine [cytosol] + Phosphate [cytosol]. D-methionine transport via ABC system, encoded by k141_78_97 or k141_82_23 or k141_88_9 or (k141_2_27 and k141_88_8).
- H+ [extracellular space] + D-Methionine [cytosol] => H+ [cytosol] + D-Methionine [extracellular space]. Methionine antiporter, encoded by k141_22_33.
- ATP [cytosol] + H2O [cytosol] + Magnesium [extracellular space] => ADP [cytosol] + H+ [cytosol] + Magnesium [cytosol] + Phosphate [cytosol]. Magnesium transport via ABC system (EC 3.6.3.2), encoded by k141_137_38 or k141_141_282.
- Magnesium [cytosol] <=> Magnesium [extracellular space]. Magnesium transport in/out via permease (no H+), encoded by k141_137_38 or k141_21_70 or k141_66_38 or k141_95_30.
- ATP [cytosol] + H2O [cytosol] + Manganese [extracellular space] => ADP [cytosol] + H+ [cytosol] + Manganese [cytosol] + Phosphate [cytosol]. Manganese transport via ABC system (EC 3.6.3.35), encoded by k141_145_63 or k141_33_5 or (k141_145_63 and k141_86_57).
- 2 H+ [extracellular space] + Manganese [cytosol] => 2 H+ [cytosol] + Manganese [extracellular space]. Mn2t, encoded by k141_162_7.
- H+ [extracellular space] + Manganese [extracellular space] => H+ [cytosol] + Manganese [cytosol]. Manganese transport in via proton symport, encoded by k141_162_7.
- ATP [cytosol] + H2O [cytosol] + Molybdate [extracellular space] => ADP [cytosol] + H+ [cytosol] + Molybdate [cytosol] + Phosphate [cytosol]. Molybdate transport via ABC system (EC 3.6.3.29), encoded by k141_65_80 or (k141_22_13 and k141_54_43).
- ATP [cytosol] + H2O [cytosol] + Molybdate [cytosol] => ADP [cytosol] + H+ [cytosol] + Molybdate [extracellular space] + Phosphate [cytosol]. T06232b (EC 3.6.3.29), encoded by k141_22_13 and k141_54_43.
- ATP [cytosol] + H2O [cytosol] + Nickel [extracellular space] => ADP [cytosol] + H+ [cytosol] + Nickel [cytosol] + Phosphate [cytosol]. Nickel transport via ABC system (EC 3.6.3.24), encoded by k141_32_17.
- Nickel [cytosol] <=> Nickel [extracellular space]. Nickel transport in/out via permease(noH+), encoded by k141_95_30.
- ATP [cytosol] + H2O [cytosol] + D-Ribose [extracellular space] => ADP [cytosol] + H+ [cytosol] + Phosphate [cytosol] + D-Ribose [cytosol]. D-ribose transport via ABC system (EC 3.6.3.17), encoded by k141_137_28 or k141_149_25 or k141_23_8.
- ATP [cytosol] + H2O [cytosol] + D-Ribose [cytosol] => ADP [cytosol] + H+ [cytosol] + Phosphate [cytosol] + D-Ribose [extracellular space]. D ribose transport out via ABC system, encoded by k141_137_28.